AGORA2 Escherichia coli 5905: Sulfur metabolism
Organism: Escherichia coli 5905
12 reactions and 21 genes.

reaction | equation | compartment | EC | gene rule | PMID
ACOASL: S-Alkyl-L-cysteine S-oxide alkyl-sulfenate-lyase | S-Alkyl-L-cysteine S-oxide ⇌ 2-aminoacrylic acid + Alkyl sulfenate | cytosol | - | WP_001302355.1 or BE22_RS05915 | -
H2O2OR: thiol-containing-reductant:hydroperoxide oxidoreductase | 2 Aryl thiol + Hydroperoxide ⇌ H2O + alcohol + Oxidized thiol-containing reductant (R-S-S-R) | cytosol | - | WP_001068684.1 or WP_000152320.1 | -
MPTGPH: S-Methyl-3-phospho-1-thio-D-glycerate phosphohydrolase | H2O + S-Methyl-3-phospho-1-thio-D-glycerate ⇌ H+ + S-Methyl-1-thio-D-glycerate + phosphate | cytosol | - | BE22_RS04245 or WP_000032691.1 | -
SACALDACT: Sulfoacetaldehyde acetyltransferase | phosphate + Sulfoacetaldehyde → Acetyl phosphate + H+ + Sulfite | cytosol | 2.3.3.15 | BE22_RS22285 or WP_001285914.1 | -
SULRi: sulfite reductase (NADPH2) | 5 H+ + 3 NADPH + Sulfite → 3 H2O + Hydrogen sulfide + 3 NADP+ | cytosol | 1.8.1.2 | 1005558.3.3923_14.peg or 1005558.3.3924_15.peg | -
TSULST: Thiosulfate thiol sulfurtransferase | 2 Reduced glutathione + thiosulfate(2-) ⇌ Oxidized glutathione + Hydrogen sulfide + Sulfite | cytosol | - | WP_000144581.1 | -
THSFST: Thiosulfate Sulfurtransferase | hydrogen cyanide + thiosulfate(2-) ⇌ H+ + Sulfite + thiocyanate | cytosol | 2.8.1.1 | BE22_RS04045 | -
SADT2: Sulfate adenyltransferase | ATP + GTP + H2O + sulfate → 5-adenylyl sulfate(2-) + GDP + phosphate + Diphosphate | cytosol | 2.7.7.4 | (BE22_RS07500 or WP_000372108.1) and BE22_RS07505 | -
TAUDO: Taurine dioxygenase | 2-Oxoglutarate + O2 + Taurine → Aminoacetaldehyde + CO2 + H+ + Sulfite + Succinate | cytosol | 1.14.11.17 | BE22_RS22105 | -
TFMO2: FMN-dependent monooxygenase taurine | Reduced FMN + O2 + Taurine → Aminoacetaldehyde + FMN + H2O + H+ + Sulfite | cytosol | - | WP_000055980.1 or BE22_RS19120 | -
PAAMOR: AMP,sulfite:thioredoxin-disulfide oxidoreductase(adenosine-5-phosphosulfate-forming) | H2O + Phosphoadenosine phosphosulfate + Reduced thioredoxin → AMP + 2 H+ + phosphate + Sulfite + Oxidized thioredoxin | cytosol | 1.8.4.10 | BE22_RS07450 and unknown gene | -
TRDRr: Thioredoxin reductase (EC 1.8.1.9) | H+ + NADPH + Oxidized thioredoxin ⇌ NADP+ + Reduced thioredoxin | cytosol | 1.8.1.9 | WP_000537418.1 or BE22_RS19345 | -